Methane metabolism in Campylobacter jejuni subsp. jejuni serotype HS:41 (strain ICDCCJ07001)
Subsystem of Path2Models BMID000000140237, a genome-scale metabolic model of Campylobacter jejuni subsp. jejuni serotype HS:41 (strain ICDCCJ07001). It holds 22 reactions and 19 genes.
The model assigns no subsystems; reactions are grouped by the KEGG pathway of their KEGG reaction, so a group may be only a fragment of its pathway. Arrows are two-way because the pipeline did not curate directions.

1. D-fructose-1,6-bisphosphate D-glyceraldehyde-3-phosphate-lyase (glycerone-phosphate-forming), EC 4.1.2.13
   D-fructofuranose 1,6-bisphosphate(4-) <=> D-glyceraldehyde 3-phosphate + glycerone phosphate  (intracellular)
   Genes: ICDCCJ_544

2. D-Fructose-1,6-bisphosphate 1-phosphohydrolase, EC 3.1.3.11
   H2O + D-fructofuranose 1,6-bisphosphate(4-) <=> beta-D-fructofuranose 6-phosphate(2-) + phosphate  (intracellular)
   Genes: ICDCCJ_808

3. ATP:D-fructose-6-phosphate 1-phosphotransferase, EC 2.7.1.11
   H(+) + D-fructofuranose 1,6-bisphosphate(4-) + ADP <=> ATP + beta-D-fructofuranose 6-phosphate(2-)  (intracellular)
   Genes: ICDCCJ_808

4. O-phospho-L-serine phosphohydrolase, EC 3.1.3.2, 3.1.3.26, 3.1.3.3, 3.1.3.8
   H2O + O-phospho-L-serine <=> L-serine + phosphate  (intracellular)
   Genes: ICDCCJ_259

5. 5,10-Methylenetetrahydrofolate:glycine hydroxymethyltransferase, EC 2.1.2.1
   (6R)-5,10-methylenetetrahydrofolate + H2O + glycine <=> L-serine + (6S)-5,6,7,8-tetrahydrofolate  (intracellular)
   Genes: ICDCCJ_366

6. 5,10-methylenetetrahydromethanopterin:glycine hydroxymethyltransferase, EC 2.1.2.-, 2.1.2.1
   H2O + glycine + 5,10-methylenetetrahydromethanopterin(3-) <=> L-serine + 5,6,7,8-tetrahydromethanopterin(3-)  (intracellular)
   Genes: ICDCCJ_366

7. L-Serine:glyoxylate aminotransferase, EC 2.6.1.45
   L-serine + glyoxylate <=> glycine + 3-hydroxypyruvate  (intracellular)
   Genes: ICDCCJ_366

8. acetyl-CoA:phosphate acetyltransferase, EC 2.3.1.8
   CoA + acetyl phosphate(2-) <=> acetyl-CoA(4-) + phosphate  (intracellular)
   Genes: ICDCCJ_625

9. Acetate:CoA ligase (AMP-forming), EC 6.2.1.1
   diphosphate(3-) + AMP + acetyl-CoA(4-) <=> CoA + acetate + ATP  (intracellular)
   Genes: ICDCCJ_1456

10. ATP:acetate phosphotransferase, EC 2.7.2.1, 2.7.2.15
   acetyl phosphate(2-) + ADP <=> acetate + ATP  (intracellular)
   Genes: ICDCCJ_626

11. pyruvate:ferredoxin 2-oxidoreductase (CoA-acetylating), EC 1.2.7.-, 1.2.7.1
   H(+) + CO(2) + reduced ferredoxin + acetyl-CoA(4-) <=> CoA + oxidized ferredoxin + pyruvate  (intracellular)
   Genes: ICDCCJ_1406

12. ATP:pyruvate,water phosphotransferase, EC 2.7.9.2
   H2O + pyruvate + ATP <=> 2 H(+) + AMP + phosphoenolpyruvate + phosphate  (intracellular)
   Genes: ICDCCJ_359

13. 2-phospho-D-glycerate hydro-lyase (phosphoenolpyruvate-forming), EC 4.2.1.11
   H2O + phosphoenolpyruvate <=> 2-phospho-D-glycerate  (intracellular)
   Genes: ICDCCJ_1584

14. 2-Phospho-D-glycerate 2,3-phosphomutase, EC 5.4.2.1, 5.4.2.4
   3-phospho-D-glycerate <=> 2-phospho-D-glycerate  (intracellular)
   Genes: ICDCCJ_400

15. phosphate:oxaloacetate carboxy-lyase (adding phosphate;phosphoenolpyruvate-forming), EC 4.1.1.31
   H(+) + oxaloacetate + phosphate <=> CO(2) + H2O + phosphoenolpyruvate  (intracellular)
   Genes: ICDCCJ_884

16. Formate:NAD+ oxidoreductase, EC 1.2.1.2
   formate + NAD(+) <=> NADH(2-) + CO(2)  (intracellular)
   Genes: ICDCCJ_1435 or ICDCCJ_1436 or ICDCCJ_1437 or ICDCCJ_1438

17. formate:NADP+ oxidoreductase, EC 1.2.1.2, 1.2.1.43
   formate + NADP(+) <=> CO(2) + NADPH  (intracellular)
   Genes: ICDCCJ_1435 or ICDCCJ_1436 or ICDCCJ_1437 or ICDCCJ_1438

18. (S)-malate:NAD+ oxidoreductase, EC 1.1.1.299, 1.1.1.37, 1.1.1.38
   H(+) + NADH(2-) + oxaloacetate <=> NAD(+) + (S)-malate  (intracellular)
   Genes: ICDCCJ_479

19. 3-Phospho-D-glycerate:NAD+ 2-oxidoreductase, EC 1.1.1.95
   H(+) + NADH(2-) + 3-phospho-hydroxypyruvate <=> 3-phospho-D-glycerate + NAD(+)  (intracellular)
   Genes: ICDCCJ_846

20. methanol:NAD+ oxidoreductase, EC 1.1.1.244
   H(+) + NADH(2-) + formaldehyde <=> methanol + NAD(+)  (intracellular)
   Genes: ICDCCJ_1322

21. Methanol:oxygen oxidereductase, EC 1.1.3.13
   hydrogen peroxide + formaldehyde <=> methanol + dioxygen  (intracellular)
   Genes: ICDCCJ_1322

22. methanol:ferricytochrome-c oxidoreductase, EC 1.1.2.7
   2 H(+) + 2 ferrocytochrome c + formaldehyde <=> methanol + 2 ferricytochrome c  (intracellular)
   Genes: ICDCCJ_1322